# Metabolic pathways - Bartonella quintana Toulouse (part 2 of 4)
KEGG pathway bqu01100
Organism: Bartonella quintana Toulouse (Prokaryotes > Bacteria > Alphaproteobacteria > Bartonella)
The steps and any description are KEGG's general ones. This genome's genes are matched to them by orthology.

## Pentose phosphate pathway, non-oxidative phase, fructose-6P => ribose-5P (module M00007, complete in this genome)
Step 4: D-Xylulose 5-phosphate <=> D-Ribulose 5-phosphate. D-Ribulose 5-phosphate <=> D-Xylulose 5-phosphate (R01529, EC 5.1.3.1). Catalysed by ribulose-phosphate 3-epimerase: rpe (BQ07440).
Step 5: D-Ribulose 5-phosphate <=> D-Ribose 5-phosphate. D-Ribose 5-phosphate <=> D-Ribulose 5-phosphate (R01056, EC 5.3.1.6). Catalysed by ribose 5-phosphate isomerase A: rpiA (BQ06820).

## Coenzyme A biosynthesis, pantothenate => CoA (module M00120, complete in this genome)
Step 1: Pantothenate <=> D-4'-Phosphopantothenate. ATP + Pantothenate <=> ADP + D-4'-Phosphopantothenate (R03018, EC 2.7.1.33). Catalysed by type I pantothenate kinase: coaA (BQ01930).
Step 2: D-4'-Phosphopantothenate <=> (R)-4'-Phosphopantothenoyl-L-cysteine. CTP + D-4'-Phosphopantothenate + L-Cysteine <=> CMP + Diphosphate + (R)-4'-Phosphopantothenoyl-L-cysteine (R04231, EC 6.3.2.5). Catalysed by phosphopantothenoylcysteine decarboxylase / phosphopantothenate---cysteine ligase: dfp (BQ00340).
Step 3: (R)-4'-Phosphopantothenoyl-L-cysteine <=> Pantetheine 4'-phosphate. (R)-4'-Phosphopantothenoyl-L-cysteine <=> Pantetheine 4'-phosphate + CO2 (R03269, EC 4.1.1.36). Catalysed by phosphopantothenoylcysteine decarboxylase / phosphopantothenate---cysteine ligase: dfp.
Step 4: Pantetheine 4'-phosphate <=> Dephospho-CoA. ATP + Pantetheine 4'-phosphate <=> Diphosphate + Dephospho-CoA (R03035, EC 2.7.7.3). Catalysed by pantetheine-phosphate adenylyltransferase: kdtB (BQ07840).
Step 5: Dephospho-CoA <=> CoA. ATP + Dephospho-CoA <=> ADP + CoA (R00130, EC 2.7.1.24). Catalysed by dephospho-CoA kinase: coaE (BQ00040).

## Adenine ribonucleotide biosynthesis, IMP => ADP,ATP (module M00049, complete in this genome)
Step 1: IMP <=> N6-(1,2-Dicarboxyethyl)-AMP. GTP + IMP + L-Aspartate <=> GDP + Orthophosphate + N6-(1,2-Dicarboxyethyl)-AMP (R01135, EC 6.3.4.4). Catalysed by adenylosuccinate synthase: purA (BQ02800).
Step 2: N6-(1,2-Dicarboxyethyl)-AMP <=> AMP. N6-(1,2-Dicarboxyethyl)-AMP <=> Fumarate + AMP (R01083, EC 4.3.2.2). Catalysed by adenylosuccinate lyase: purB.
Step 3: AMP <=> ADP. ATP + AMP <=> 2 ADP (R00127, EC 2.7.4.3). Catalysed by adenylate kinase: adk (BQ08020).
Step 4: ADP <=> ATP. ATP + NDP <=> ADP + Nucleoside triphosphate (R00331, EC 2.7.4.6). Catalysed by nucleoside-diphosphate kinase: ndk.

## Glycine cleavage system (module M00621, complete in this genome)
Step 1: Glycine + Lipoylprotein <=> [Protein]-S8-aminomethyldihydrolipoyllysine + CO2 (R03425, EC 1.4.4.2). Catalysed by glycine cleavage system P protein (glycine dehydrogenase): gcvP (BQ10110).
Step 2: [Protein]-S8-aminomethyldihydrolipoyllysine + Tetrahydrofolate <=> Dihydrolipoylprotein + 5,10-Methylenetetrahydrofolate + Ammonia (R04125, EC 2.1.2.10). Catalysed by glycine cleavage system T protein (aminomethyltransferase): gcvT (BQ10130).
Step 3: Dihydrolipoylprotein <=> Lipoylprotein. Dihydrolipoylprotein + NAD+ <=> Lipoylprotein + NADH + H+ (R03815, EC 1.8.1.4). Catalysed by dihydrolipoyl dehydrogenase: pdhD2, pdhD1.
Step 4: From the substrate of step 2: Glycine + Tetrahydrofolate <=> Ammonia + 5,10-Methylenetetrahydrofolate. Glycine + Tetrahydrofolate + NAD+ <=> 5,10-Methylenetetrahydrofolate + Ammonia + CO2 + NADH + H+ (R01221, EC 1.4.1.27). Catalysed by glycine cleavage system P protein (glycine dehydrogenase): gcvP; dihydrolipoyl dehydrogenase: pdhD2, pdhD1; glycine cleavage system T protein (aminomethyltransferase): gcvT; glycine cleavage system H protein: gcvH (BQ10120).

## Fatty acid biosynthesis, initiation (module M00082, complete in this genome)
Step 1: Acetyl-CoA <=> Malonyl-CoA. ATP + Acetyl-CoA + HCO3- <=> ADP + Orthophosphate + Malonyl-CoA (R00742, EC 6.4.1.2). Catalysed by acetyl-CoA carboxylase, biotin carboxylase subunit: accC (BQ06530); acetyl-CoA carboxylase carboxyl transferase subunit alpha: accA (BQ13250); acetyl-CoA carboxylase carboxyl transferase subunit beta: accD (BQ00320); acetyl-CoA carboxylase biotin carboxyl carrier protein: accB (BQ06520).
Step 2: Malonyl-CoA <=> Malonyl-[acyl-carrier protein]. Malonyl-CoA + Acyl-carrier protein <=> CoA + Malonyl-[acyl-carrier protein] (R01626, EC 2.3.1.39). Catalysed by [acyl-carrier-protein] S-malonyltransferase: fabD (BQ04520).
Step 3: From the substrate of step 1: Acetyl-CoA <=> Acetyl-[acyl-carrier protein]. Reaction R01624. No gene is listed for this step.
Step 4: Acetyl-[acyl-carrier protein] + Malonyl-[acyl-carrier protein] <=> Acetoacetyl-[acp]. Reaction R04355 (fabB, fabF1, fabF2, fabF3), as in step 1 of module M00083.
  Alternative to steps 3-4: Acetyl-CoA + Malonyl-[acyl-carrier protein] <=> Acetoacetyl-[acp]. Acetyl-CoA + Malonyl-[acyl-carrier protein] <=> Acetoacetyl-[acp] + CoA + CO2 (R10707, EC 2.3.1.180). Catalysed by 3-oxoacyl-[acyl-carrier-protein] synthase III: fabH (BQ05480).

## Lipoic acid biosynthesis, plants and bacteria, octanoyl-ACP => dihydrolipoyl-E2/H (module M00881, complete in this genome)
Step 1: Octanoyl-[acp] <=> [Lipoyl-carrier protein E2]-N6-octanoyl-L-lysine. Octanoyl-[acp] + Lipoyl-carrier protein E2 <=> [Lipoyl-carrier protein E2]-N6-octanoyl-L-lysine + Acyl-carrier protein (R12427, EC 2.3.1.181). Catalysed by lipoyl(octanoyl) transferase: lipB (BQ06600).
Step 2: [Lipoyl-carrier protein E2]-N6-octanoyl-L-lysine <=> Enzyme N6-(dihydrolipoyl)lysine. [Lipoyl-carrier protein E2]-N6-octanoyl-L-lysine + [Fe-S] cluster scaffold protein carrying a [4Fe-4S]2+ cluster + 2 S-Adenosyl-L-methionine + 2 Reduced [2Fe-2S] ferredoxin + 8 H+ <=> Enzyme N6-(dihydrolipoyl)lysine + [Fe-S] cluster scaffold protein + 2 Hydrogen sulfide + 4 Fe2+ + 2 L-Methionine + 2 5'-Deoxyadenosine + 2 Oxidized [2Fe-2S] ferredoxin (R12423, EC 2.8.1.8). Catalysed by lipoyl synthase: lipA (BQ04950).
Step 3: From the substrate of step 1: Octanoyl-[acp] <=> [Glycine cleavage system H]-N6-octanoyl-L-lysine. Octanoyl-[acp] + Glycine cleavage system H <=> [Glycine cleavage system H]-N6-octanoyl-L-lysine + Acyl-carrier protein (R12428, EC 2.3.1.181). Catalysed by lipoyl(octanoyl) transferase: lipB.
Step 4: [Glycine cleavage system H]-N6-octanoyl-L-lysine <=> Dihydrolipoylprotein. [Glycine cleavage system H]-N6-octanoyl-L-lysine + [Fe-S] cluster scaffold protein carrying a [4Fe-4S]2+ cluster + 2 S-Adenosyl-L-methionine + 2 Reduced [2Fe-2S] ferredoxin + 8 H+ <=> Dihydrolipoylprotein + [Fe-S] cluster scaffold protein + 2 Hydrogen sulfide + 4 Fe2+ + 2 L-Methionine + 2 5'-Deoxyadenosine + 2 Oxidized [2Fe-2S] ferredoxin (R12424, EC 2.8.1.8). Catalysed by lipoyl synthase: lipA.

## Proline biosynthesis, glutamate => proline (module M00015, complete in this genome)
Step 1: L-Glutamate <=> L-Glutamyl 5-phosphate. ATP + L-Glutamate <=> ADP + L-Glutamyl 5-phosphate (R00239, EC 2.7.2.11). Catalysed by glutamate 5-kinase: proB (BQ01470).
Step 2: L-Glutamyl 5-phosphate <=> L-Glutamate 5-semialdehyde. L-Glutamate 5-semialdehyde + Orthophosphate + NADP+ <=> L-Glutamyl 5-phosphate + NADPH + H+ (R03313, EC 1.2.1.41). Catalysed by glutamate-5-semialdehyde dehydrogenase: proA (BQ01480).
Step 3: L-Glutamate 5-semialdehyde <=> (S)-1-Pyrroline-5-carboxylate. L-Glutamate 5-semialdehyde <=> (S)-1-Pyrroline-5-carboxylate + H2O (R03314). Non-enzymatic.
Step 4: (S)-1-Pyrroline-5-carboxylate <=> L-Proline. L-Proline + NADP+ <=> (S)-1-Pyrroline-5-carboxylate + NADPH + H+ (R01251, EC 1.5.1.2). Catalysed by pyrroline-5-carboxylate reductase: proC (BQ09700).

## Phosphatidylethanolamine (PE) biosynthesis, PA => PS => PE (module M00093, complete in this genome)
Step 1: Phosphatidate <=> CDP-diacylglycerol. CTP + Phosphatidate <=> Diphosphate + CDP-diacylglycerol (R01799, EC 2.7.7.41). Catalysed by phosphatidate cytidylyltransferase: cdsA2 (BQ06970).
Step 2: CDP-diacylglycerol <=> Phosphatidylserine. CDP-diacylglycerol + L-Serine <=> CMP + Phosphatidylserine (R01800, EC 2.7.8.8). Catalysed by CDP-diacylglycerol---serine O-phosphatidyltransferase: pssA (BQ04410).
Step 3: Phosphatidylserine <=> Phosphatidylethanolamine. Phosphatidylserine <=> Phosphatidylethanolamine + CO2 (R02055, EC 4.1.1.65). Catalysed by phosphatidylserine decarboxylase: psdA (BQ04400).

## Glutathione biosynthesis, glutamate => glutathione (module M00118, complete in this genome)
Step 1: L-Glutamate <=> gamma-L-Glutamyl-L-cysteine. ATP + L-Glutamate + L-Cysteine <=> ADP + Orthophosphate + gamma-L-Glutamyl-L-cysteine (R00894, EC 6.3.2.2). Catalysed by glutamate---cysteine ligase: gshA (BQ02990).
Step 2: gamma-L-Glutamyl-L-cysteine <=> Glutathione. ATP + gamma-L-Glutamyl-L-cysteine + Glycine <=> ADP + Orthophosphate + Glutathione (R00497, EC 6.3.2.3). Catalysed by glutathione synthase: gshB (BQ02290).

## CAM (Crassulacean acid metabolism), light (module M00169, complete in this genome)
Step 1: (S)-Malate <=> Pyruvate + CO2. (S)-Malate + NADP+ <=> Pyruvate + CO2 + NADPH + H+ (R00216, EC 1.1.1.40). Catalysed by malate dehydrogenase (oxaloacetate-decarboxylating)(NADP+): maeB (BQ00940), BQ05320.
Step 2: Pyruvate <=> Phosphoenolpyruvate. ATP + Pyruvate + Orthophosphate <=> AMP + Phosphoenolpyruvate + Diphosphate (R00206, EC 2.7.9.1). Catalysed by pyruvate, orthophosphate dikinase: ppdK (BQ03760).

## Reductive pentose phosphate cycle (Calvin cycle) (module M00165, partly present)
Step 1: CO2 + D-Ribulose 1,5-bisphosphate <=> 3-Phospho-D-glycerate. Reaction R00024. No gene is listed for this step.
Step 2: 3-Phospho-D-glycerate <=> 3-Phospho-D-glyceroyl phosphate. ATP + 3-Phospho-D-glycerate <=> ADP + 3-Phospho-D-glyceroyl phosphate (R01512, EC 2.7.2.3). Catalysed by phosphoglycerate kinase: pgk (BQ11990).
Step 3: 3-Phospho-D-glyceroyl phosphate <=> D-Glyceraldehyde 3-phosphate. D-Glyceraldehyde 3-phosphate + Orthophosphate + NAD+ <=> 3-Phospho-D-glyceroyl phosphate + NADH + H+ (R01061, EC 1.2.1.12). Catalysed by glyceraldehyde 3-phosphate dehydrogenase (phosphorylating): gap (BQ12000).
Step 4: D-Glyceraldehyde 3-phosphate <=> Glycerone phosphate (R01015, EC 5.3.1.1). Catalysed by triosephosphate isomerase (TIM): tpiA (BQ04840).
Step 5: D-Glyceraldehyde 3-phosphate + Glycerone phosphate <=> D-Fructose 1,6-bisphosphate. D-Fructose 1,6-bisphosphate <=> Glycerone phosphate + D-Glyceraldehyde 3-phosphate (R01068, EC 4.1.2.13). Catalysed by fructose-bisphosphate aldolase, class I: fbaB (BQ11980).
Step 6: D-Fructose 1,6-bisphosphate <=> D-Fructose 6-phosphate. D-Fructose 1,6-bisphosphate + H2O <=> D-Fructose 6-phosphate + Orthophosphate (R00762, EC 3.1.3.11). Catalysed by fructose-1,6-bisphosphatase II / sedoheptulose-1,7-bisphosphatase: glpX (BQ07740).
Step 7: D-Fructose 6-phosphate + D-Glyceraldehyde 3-phosphate <=> D-Erythrose 4-phosphate + D-Xylulose 5-phosphate. Reaction R01067 (tktA), as in step 1 of module M00007.
Step 8: D-Erythrose 4-phosphate + Glycerone phosphate <=> Sedoheptulose 1,7-bisphosphate. Sedoheptulose 1,7-bisphosphate <=> Glycerone phosphate + D-Erythrose 4-phosphate (R01829, EC 4.1.2.13). Catalysed by fructose-bisphosphate aldolase, class I: fbaB.
Step 9: From the product of step 7: D-Erythrose 4-phosphate + D-Fructose 6-phosphate <=> Sedoheptulose 7-phosphate + D-Glyceraldehyde 3-phosphate. Reaction R08575 (talC), as in step 2 of module M00007.
Step 10: From the product of step 8: Sedoheptulose 1,7-bisphosphate <=> Sedoheptulose 7-phosphate. Sedoheptulose 1,7-bisphosphate + H2O <=> Sedoheptulose 7-phosphate + Orthophosphate (R01845, EC 3.1.3.11, 3.1.3.37). Catalysed by fructose-1,6-bisphosphatase II / sedoheptulose-1,7-bisphosphatase: glpX.
Step 11: Sedoheptulose 7-phosphate + D-Glyceraldehyde 3-phosphate <=> D-Ribose 5-phosphate + D-Xylulose 5-phosphate. Reaction R01641 (tktA), as in step 3 of module M00007.
Step 12: D-Ribose 5-phosphate <=> D-Ribulose 5-phosphate. Reaction R01056 (rpiA), as in step 5 of module M00007.
Step 13: From the product of step 11: D-Xylulose 5-phosphate <=> D-Ribulose 5-phosphate. Reaction R01529 (rpe), as in step 4 of module M00007.
Step 14: D-Ribulose 5-phosphate <=> D-Ribulose 1,5-bisphosphate. Reaction R01523. No gene is listed for this step.

## Pentose phosphate pathway (Pentose phosphate cycle) (module M00004, partly present)
Step 1: beta-D-Glucose 6-phosphate <=> D-Glucono-1,5-lactone 6-phosphate. beta-D-Glucose 6-phosphate + NADP+ <=> D-Glucono-1,5-lactone 6-phosphate + NADPH + H+ (R02736, EC 1.1.1.363, 1.1.1.49). Catalysed by glucose-6-phosphate 1-dehydrogenase: zwf (BQ02930). Alternatively: beta-D-Glucose 6-phosphate + NAD+ <=> D-Glucono-1,5-lactone 6-phosphate + NADH + H+ (R10907, EC 1.1.1.363). Catalysed by glucose-6-phosphate 1-dehydrogenase: zwf.
Step 2: D-Glucono-1,5-lactone 6-phosphate <=> 6-Phospho-D-gluconate. D-Glucono-1,5-lactone 6-phosphate + H2O <=> 6-Phospho-D-gluconate (R02035, EC 3.1.1.31). Catalysed by 6-phosphogluconolactonase: pgl (BQ02940).
Step 3: 6-Phospho-D-gluconate <=> D-Ribulose 5-phosphate. Reaction R01528 or R10221. No gene is listed for this step.
Step 4: D-Ribulose 5-phosphate <=> D-Xylulose 5-phosphate. Reaction R01529 (rpe), as in step 4 of module M00007.
Step 5: From the product of step 3: D-Ribulose 5-phosphate <=> D-Ribose 5-phosphate. Reaction R01056 (rpiA), as in step 5 of module M00007.
Step 6: D-Ribose 5-phosphate + D-Xylulose 5-phosphate <=> Sedoheptulose 7-phosphate + D-Glyceraldehyde 3-phosphate. Reaction R01641 (tktA), as in step 3 of module M00007.
Step 7: Sedoheptulose 7-phosphate + D-Glyceraldehyde 3-phosphate <=> D-Erythrose 4-phosphate + D-Fructose 6-phosphate. Reaction R08575 (talC), as in step 2 of module M00007.
Step 8: D-Erythrose 4-phosphate + D-Xylulose 5-phosphate <=> D-Fructose 6-phosphate + D-Glyceraldehyde 3-phosphate. Reaction R01067 (tktA), as in step 1 of module M00007.
Step 9: D-Fructose 6-phosphate <=> alpha-D-Glucose 6-phosphate. alpha-D-Glucose 6-phosphate <=> D-Fructose 6-phosphate (R13199, EC 5.3.1.9). Catalysed by glucose-6-phosphate isomerase: gpi (BQ01300).
Step 10: alpha-D-Glucose 6-phosphate <=> beta-D-Glucose 6-phosphate (R02739, EC 5.3.1.9). Catalysed by glucose-6-phosphate isomerase: gpi.

## KDO2-lipid A biosynthesis, Raetz pathway, LpxL-LpxM type (module M00060, partly present)
Step 1: UDP-N-acetyl-alpha-D-glucosamine <=> UDP-3-O-(3-hydroxytetradecanoyl)-N-acetylglucosamine. (3R)-3-Hydroxytetradecanoyl-[acyl-carrier protein] + UDP-N-acetyl-alpha-D-glucosamine <=> Acyl-carrier protein + UDP-3-O-(3-hydroxytetradecanoyl)-N-acetylglucosamine (R04567, EC 2.3.1.129). Catalysed by UDP-N-acetylglucosamine acyltransferase: lpxA (BQ06920).
Step 2: UDP-3-O-(3-hydroxytetradecanoyl)-N-acetylglucosamine <=> UDP-3-O-(3-hydroxytetradecanoyl)-D-glucosamine. UDP-3-O-(3-hydroxytetradecanoyl)-N-acetylglucosamine + H2O <=> UDP-3-O-(3-hydroxytetradecanoyl)-D-glucosamine + Acetate (R04587, EC 3.5.1.108). Catalysed by UDP-3-O-[3-hydroxymyristoyl] N-acetylglucosamine deacetylase: lpxC (BQ08790).
Step 3: UDP-3-O-(3-hydroxytetradecanoyl)-D-glucosamine <=> UDP-2,3-bis(3-hydroxytetradecanoyl)glucosamine. UDP-3-O-(3-hydroxytetradecanoyl)-D-glucosamine + (3R)-3-Hydroxytetradecanoyl-[acyl-carrier protein] <=> UDP-2,3-bis(3-hydroxytetradecanoyl)glucosamine + Acyl-carrier protein (R04550, EC 2.3.1.191). Catalysed by UDP-3-O-[3-hydroxymyristoyl] glucosamine N-acyltransferase: lpxD (BQ06940).
Step 4: UDP-2,3-bis(3-hydroxytetradecanoyl)glucosamine <=> Lipid X. UDP-2,3-bis(3-hydroxytetradecanoyl)glucosamine + H2O <=> UMP + Lipid X (R04549, EC 3.6.1.54). Catalysed by UDP-2,3-diacylglucosamine hydrolase: cdsA1 (BQ06910).
Step 5: UDP-2,3-bis(3-hydroxytetradecanoyl)glucosamine + Lipid X <=> Lipid A disaccharide. UDP-2,3-bis(3-hydroxytetradecanoyl)glucosamine + Lipid X <=> UDP + Lipid A disaccharide (R04606, EC 2.4.1.182). Catalysed by lipid-A-disaccharide synthase: lpxB (BQ06900).
Step 6: Lipid A disaccharide <=> 2,3,2'3'-Tetrakis(3-hydroxytetradecanoyl)-D-glucosaminyl-1,6-beta-D-glucosamine 1,4'-bisphosphate. ATP + Lipid A disaccharide <=> ADP + 2,3,2'3'-Tetrakis(3-hydroxytetradecanoyl)-D-glucosaminyl-1,6-beta-D-glucosamine 1,4'-bisphosphate (R04657, EC 2.7.1.130). Catalysed by tetraacyldisaccharide 4'-kinase: lpxK (BQ02550).
Step 7: 2,3,2'3'-Tetrakis(3-hydroxytetradecanoyl)-D-glucosaminyl-1,6-beta-D-glucosamine 1,4'-bisphosphate <=> 3-Deoxy-D-manno-octulosonyl-lipid IV(A). 2,3,2'3'-Tetrakis(3-hydroxytetradecanoyl)-D-glucosaminyl-1,6-beta-D-glucosamine 1,4'-bisphosphate + CMP-3-deoxy-D-manno-octulosonate <=> 3-Deoxy-D-manno-octulosonyl-lipid IV(A) + CMP (R04658, EC 2.4.99.12). Catalysed by 3-deoxy-D-manno-octulosonic-acid transferase: kdtA (BQ02540).
Step 8: 3-Deoxy-D-manno-octulosonyl-lipid IV(A) <=> KDO2-lipid IVA. 3-Deoxy-D-manno-octulosonyl-lipid IV(A) + CMP-3-deoxy-D-manno-octulosonate <=> KDO2-lipid IVA + CMP (R05074, EC 2.4.99.13). Catalysed by 3-deoxy-D-manno-octulosonic-acid transferase: kdtA.
Step 9: KDO2-lipid IVA <=> Lauroyl-KDO2-lipid IV(A). Dodecanoyl-[acyl-carrier protein] + KDO2-lipid IVA <=> Lauroyl-KDO2-lipid IV(A) + Acyl-carrier protein (R05146, EC 2.3.1.241). Catalysed by Kdo2-lipid IVA lauroyltransferase/acyltransferase: BQ05270.
Step 10: Lauroyl-KDO2-lipid IV(A) <=> KDO2-lipid A. Reaction R05075. No gene is listed for this step.

## Riboflavin biosynthesis, plants and bacteria, GTP => riboflavin/FMN/FAD (module M00125, partly present)
Step 1: GTP <=> 2,5-Diamino-6-(5-phospho-D-ribosylamino)pyrimidin-4(3H)-one. GTP + 4 H2O <=> Formate + 2,5-Diamino-6-(5-phospho-D-ribosylamino)pyrimidin-4(3H)-one + 2 Orthophosphate (R00425, EC 3.5.4.25). Catalysed by 3,4-dihydroxy 2-butanone 4-phosphate synthase / GTP cyclohydrolase II: ribA (BQ03520).
Step 2: 2,5-Diamino-6-(5-phospho-D-ribosylamino)pyrimidin-4(3H)-one <=> 5-Amino-6-(5'-phosphoribosylamino)uracil. 2,5-Diamino-6-(5-phospho-D-ribosylamino)pyrimidin-4(3H)-one + H2O <=> 5-Amino-6-(5'-phosphoribosylamino)uracil + Ammonia (R03459, EC 3.5.4.26). Catalysed by diaminohydroxyphosphoribosylaminopyrimidine deaminase / 5-amino-6-(5-phosphoribosylamino)uracil reductase: ribD (BQ05410).
Step 3: 5-Amino-6-(5'-phosphoribosylamino)uracil <=> 5-Amino-6-(5'-phospho-D-ribitylamino)uracil. 5-Amino-6-(5'-phospho-D-ribitylamino)uracil + NADP+ <=> 5-Amino-6-(5'-phosphoribosylamino)uracil + NADPH + H+ (R03458, EC 1.1.1.193). Catalysed by diaminohydroxyphosphoribosylaminopyrimidine deaminase / 5-amino-6-(5-phosphoribosylamino)uracil reductase: ribD.
Step 4: 5-Amino-6-(5'-phospho-D-ribitylamino)uracil <=> 5-Amino-6-(1-D-ribitylamino)uracil. Reaction R07280. No gene is listed for this step.
Step 5: New starting compound: D-Ribulose 5-phosphate <=> L-3,4-Dihydroxybutan-2-one 4-phosphate. D-Ribulose 5-phosphate <=> L-3,4-Dihydroxybutan-2-one 4-phosphate + Formate (R07281, EC 4.1.99.12). Catalysed by 3,4-dihydroxy 2-butanone 4-phosphate synthase / GTP cyclohydrolase II: ribA.
Step 6: 5-Amino-6-(1-D-ribitylamino)uracil + L-3,4-Dihydroxybutan-2-one 4-phosphate <=> 6,7-Dimethyl-8-(D-ribityl)lumazine. 5-Amino-6-(1-D-ribitylamino)uracil + L-3,4-Dihydroxybutan-2-one 4-phosphate <=> 6,7-Dimethyl-8-(D-ribityl)lumazine + 2 H2O + Orthophosphate (R04457, EC 2.5.1.78). Catalysed by 6,7-dimethyl-8-ribityllumazine synthase: ribH (BQ05430).
Step 7: 6,7-Dimethyl-8-(D-ribityl)lumazine <=> Riboflavin. 2 6,7-Dimethyl-8-(D-ribityl)lumazine <=> Riboflavin + 5-Amino-6-(1-D-ribitylamino)uracil (R00066, EC 2.5.1.9). Catalysed by riboflavin synthase: ribE (BQ05420).
Step 8: Riboflavin <=> FMN. ATP + Riboflavin <=> ADP + FMN (R00549, EC 2.7.1.26). Catalysed by riboflavin kinase / FMN adenylyltransferase: ribF (BQ10470).
Step 9: FMN <=> FAD. ATP + FMN <=> Diphosphate + FAD (R00161, EC 2.7.7.2). Catalysed by riboflavin kinase / FMN adenylyltransferase: ribF.

## Pimeloyl-ACP biosynthesis, BioC-BioH pathway, malonyl-ACP => pimeloyl-ACP (module M00572, partly present)
Step 1: Malonyl-[acyl-carrier protein] <=> Malonyl-[acp] methyl ester. Reaction R09543. No gene is listed for this step.
Step 2: Malonyl-[acp] methyl ester <=> 3-Ketoglutaryl-[acp] methyl ester. Malonyl-[acp] methyl ester + Malonyl-[acyl-carrier protein] <=> 3-Ketoglutaryl-[acp] methyl ester + CO2 + Acyl-carrier protein (R10115, EC 2.3.1.179, 2.3.1.41). Catalysed by 3-oxoacyl-[acyl-carrier-protein] synthase I: fabB; 3-oxoacyl-[acyl-carrier-protein] synthase II: fabF1, fabF2, fabF3.
Step 3: 3-Ketoglutaryl-[acp] methyl ester <=> 3-Hydroxyglutaryl-[acp] methyl ester. 3-Ketoglutaryl-[acp] methyl ester + NADPH + H+ <=> 3-Hydroxyglutaryl-[acp] methyl ester + NADP+ (R10116, EC 1.1.1.100). Catalysed by 3-oxoacyl-[acyl-carrier protein] reductase: fabG.
Step 4: 3-Hydroxyglutaryl-[acp] methyl ester <=> Enoylglutaryl-[acp] methyl ester. 3-Hydroxyglutaryl-[acp] methyl ester <=> Enoylglutaryl-[acp] methyl ester + H2O (R10117, EC 4.2.1.59). Catalysed by 3-hydroxyacyl-[acyl-carrier-protein] dehydratase: fabZ.
Step 5: Enoylglutaryl-[acp] methyl ester <=> Glutaryl-[acp] methyl ester. Enoylglutaryl-[acp] methyl ester + NADPH + H+ <=> Glutaryl-[acp] methyl ester + NADP+ (R10118, EC 1.3.1.10). Catalysed by enoyl-[acyl-carrier protein] reductase I: fabI1, fabI2.
Step 6: Glutaryl-[acp] methyl ester <=> 3-Ketopimeloyl-[acp] methyl ester. Glutaryl-[acp] methyl ester + Malonyl-[acyl-carrier protein] <=> 3-Ketopimeloyl-[acp] methyl ester + CO2 + Acyl-carrier protein (R10119, EC 2.3.1.179, 2.3.1.41). Catalysed by 3-oxoacyl-[acyl-carrier-protein] synthase I: fabB; 3-oxoacyl-[acyl-carrier-protein] synthase II: fabF1, fabF2, fabF3.
Step 7: 3-Ketopimeloyl-[acp] methyl ester <=> 3-Hydroxypimeloyl-[acp] methyl ester. 3-Ketopimeloyl-[acp] methyl ester + NADPH + H+ <=> 3-Hydroxypimeloyl-[acp] methyl ester + NADP+ (R10120, EC 1.1.1.100). Catalysed by 3-oxoacyl-[acyl-carrier protein] reductase: fabG.
Step 8: 3-Hydroxypimeloyl-[acp] methyl ester <=> Enoylpimeloyl-[acp] methyl ester. 3-Hydroxypimeloyl-[acp] methyl ester <=> Enoylpimeloyl-[acp] methyl ester + H2O (R10121, EC 4.2.1.59). Catalysed by 3-hydroxyacyl-[acyl-carrier-protein] dehydratase: fabZ.
Step 9: Enoylpimeloyl-[acp] methyl ester <=> Pimeloyl-[acyl-carrier protein] methyl ester. Enoylpimeloyl-[acp] methyl ester + NADPH + H+ <=> Pimeloyl-[acyl-carrier protein] methyl ester + NADP+ (R10122, EC 1.3.1.10). Catalysed by enoyl-[acyl-carrier protein] reductase I: fabI1, fabI2.
Step 10: Pimeloyl-[acyl-carrier protein] methyl ester <=> Pimeloyl-[acyl-carrier protein]. Reaction R09725. No gene is listed for this step.

## Valine/isoleucine biosynthesis, pyruvate => valine / 2-oxobutanoate => isoleucine (module M00019, partly present)
Step 1: Pyruvate <=> (S)-2-Acetolactate. Reaction R00226. No gene is listed for this step.
Step 2: (S)-2-Acetolactate <=> 3-Hydroxy-3-methyl-2-oxobutanoic acid (R05071, EC 1.1.1.86). Catalysed by ketol-acid reductoisomerase: ilvC (BQ08540).
Step 3: 3-Hydroxy-3-methyl-2-oxobutanoic acid => (R)-2,3-Dihydroxy-3-methylbutanoate. (R)-2,3-Dihydroxy-3-methylbutanoate + NADP+ <=> 3-Hydroxy-3-methyl-2-oxobutanoic acid + NADPH + H+ (R04440, EC 1.1.1.86). Catalysed by ketol-acid reductoisomerase: ilvC.
  Alternative to steps 2-3: (S)-2-Acetolactate => (R)-2,3-Dihydroxy-3-methylbutanoate. (R)-2,3-Dihydroxy-3-methylbutanoate + NADP+ <=> (S)-2-Acetolactate + NADPH + H+ (R04439, EC 1.1.1.86). Catalysed by ketol-acid reductoisomerase: ilvC.
Step 4: (R)-2,3-Dihydroxy-3-methylbutanoate <=> 3-Methyl-2-oxobutanoic acid. Reaction R04441. No gene is listed for this step.
Step 5: 3-Methyl-2-oxobutanoic acid <=> L-Valine. L-Valine + 2-Oxoglutarate <=> 3-Methyl-2-oxobutanoic acid + L-Glutamate (R01214, EC 2.6.1.42). Catalysed by branched-chain amino acid aminotransferase: ilvE (BQ07730).
Step 6: New starting compound: 2-Oxobutanoate <=> (S)-2-Aceto-2-hydroxybutanoate. Reaction R08648. No gene is listed for this step.
Step 7: (S)-2-Aceto-2-hydroxybutanoate <=> (R)-3-Hydroxy-3-methyl-2-oxopentanoate (R05069, EC 1.1.1.86). Catalysed by ketol-acid reductoisomerase: ilvC.
Step 8: (R)-3-Hydroxy-3-methyl-2-oxopentanoate => (R)-2,3-Dihydroxy-3-methylpentanoate. (R)-2,3-Dihydroxy-3-methylpentanoate + NADP+ <=> (R)-3-Hydroxy-3-methyl-2-oxopentanoate + NADPH + H+ (R05068, EC 1.1.1.86). Catalysed by ketol-acid reductoisomerase: ilvC.
Step 9: (R)-2,3-Dihydroxy-3-methylpentanoate <=> (S)-3-Methyl-2-oxopentanoic acid. Reaction R05070. No gene is listed for this step.
Step 10: (S)-3-Methyl-2-oxopentanoic acid <=> L-Isoleucine. L-Isoleucine + 2-Oxoglutarate <=> (S)-3-Methyl-2-oxopentanoic acid + L-Glutamate (R02199, EC 2.6.1.42). Catalysed by branched-chain amino acid aminotransferase: ilvE.

## Tetrahydrofolate biosynthesis, GTP => THF (module M00126, partly present)
Step 1: GTP <=> Formamidopyrimidine nucleoside triphosphate. GTP + H2O <=> Formamidopyrimidine nucleoside triphosphate (R00428, EC 3.5.4.16). Catalysed by GTP cyclohydrolase IA: folE (BQ05540).
Step 2: Formamidopyrimidine nucleoside triphosphate <=> 2,5-Diaminopyrimidine nucleoside triphosphate. Formamidopyrimidine nucleoside triphosphate + H2O <=> 2,5-Diaminopyrimidine nucleoside triphosphate + Formate (R05046, EC 3.5.4.16). Catalysed by GTP cyclohydrolase IA: folE.
Step 3: 2,5-Diaminopyrimidine nucleoside triphosphate <=> 2,5-Diamino-6-(5'-triphosphoryl-3',4'-trihydroxy-2'-oxopentyl)-amino-4-oxopyrimidine (R05048, EC 3.5.4.16). Catalysed by GTP cyclohydrolase IA: folE.
Step 4: 2,5-Diamino-6-(5'-triphosphoryl-3',4'-trihydroxy-2'-oxopentyl)-amino-4-oxopyrimidine <=> 7,8-Dihydroneopterin 3'-triphosphate. 7,8-Dihydroneopterin 3'-triphosphate + H2O <=> 2,5-Diamino-6-(5'-triphosphoryl-3',4'-trihydroxy-2'-oxopentyl)-amino-4-oxopyrimidine (R04639, EC 3.5.4.16). Catalysed by GTP cyclohydrolase IA: folE.
Step 5: 7,8-Dihydroneopterin 3'-triphosphate <=> Dihydroneopterin phosphate. Reaction R04638. No gene is listed for this step.
Step 6: Dihydroneopterin phosphate <=> 7,8-Dihydroneopterin. Reaction R04621. No gene is listed for this step.
Step 7: 7,8-Dihydroneopterin <=> 6-(Hydroxymethyl)-7,8-dihydropterin. Reaction R03504. No gene is listed for this step.
Step 8: 6-(Hydroxymethyl)-7,8-dihydropterin <=> 6-Hydroxymethyl-7,8-dihydropterin diphosphate. Reaction R03503. No gene is listed for this step.
Step 9: From the product of step 7: 6-(Hydroxymethyl)-7,8-dihydropterin <=> Dihydropteroate. Reaction R03066. No gene is listed for this step.
Step 10: From the product of step 8: 6-Hydroxymethyl-7,8-dihydropterin diphosphate <=> Dihydropteroate. Reaction R03067. No gene is listed for this step.
Step 11: Dihydropteroate <=> Dihydrofolate. ATP + Dihydropteroate + L-Glutamate <=> ADP + Orthophosphate + Dihydrofolate (R02237, EC 6.3.2.12, 6.3.2.17). Catalysed by dihydrofolate synthase / folylpolyglutamate synthase: folC (BQ00310).
Step 12: Dihydrofolate <=> Tetrahydrofolate. Tetrahydrofolate + NAD+ <=> Dihydrofolate + NADH + H+ (R00936, EC 1.5.1.3). Catalysed by dihydrofolate reductase: folA (BQ08620). Alternatively: Tetrahydrofolate + NADP+ <=> Dihydrofolate + NADPH + H+ (R00939, EC 1.5.1.3). Catalysed by dihydrofolate reductase: folA.

## Gluconeogenesis, oxaloacetate => fructose-6P (module M00003, partly present)
Step 1: Oxaloacetate <=> Phosphoenolpyruvate. Reaction R00431 or R00726 or R00341. No gene is listed for this step.
Step 2: Phosphoenolpyruvate <=> 2-Phospho-D-glycerate. 2-Phospho-D-glycerate <=> Phosphoenolpyruvate + H2O (R00658, EC 4.2.1.11). Catalysed by enolase 1/2/3: eno (BQ04880).
Step 3: 2-Phospho-D-glycerate <=> 3-Phospho-D-glycerate (R01518, EC 5.4.2.11). Catalysed by 2,3-bisphosphoglycerate-dependent phosphoglycerate mutase: gpmA (BQ09820).
Step 4: 3-Phospho-D-glycerate <=> 3-Phospho-D-glyceroyl phosphate. Reaction R01512 (pgk), as in step 2 of module M00165.
Step 5: 3-Phospho-D-glyceroyl phosphate <=> D-Glyceraldehyde 3-phosphate. Reaction R01061 (gap), as in step 3 of module M00165.
Step 6: D-Glyceraldehyde 3-phosphate <=> Glycerone phosphate. Reaction R01015 (tpiA), as in step 4 of module M00165.
Step 7: Glycerone phosphate + D-Glyceraldehyde 3-phosphate <=> D-Fructose 1,6-bisphosphate. Reaction R01068 (fbaB), as in step 5 of module M00165.
Step 8: D-Fructose 1,6-bisphosphate <=> D-Fructose 6-phosphate. Reaction R00762 (glpX), as in step 6 of module M00165.

## C5 isoprenoid biosynthesis, non-mevalonate pathway (module M00096, partly present)
Step 1: D-Glyceraldehyde 3-phosphate + Pyruvate <=> 1-Deoxy-D-xylulose 5-phosphate. Pyruvate + D-Glyceraldehyde 3-phosphate <=> 1-Deoxy-D-xylulose 5-phosphate + CO2 (R05636, EC 2.2.1.7). Catalysed by 1-deoxy-D-xylulose-5-phosphate synthase: dxs (BQ03540).
Step 2: 1-Deoxy-D-xylulose 5-phosphate <=> 2-C-Methyl-D-erythritol 4-phosphate. Reaction R05688. No gene is listed for this step.
Step 3: 2-C-Methyl-D-erythritol 4-phosphate <=> 4-(Cytidine 5'-diphospho)-2-C-methyl-D-erythritol. 2-C-Methyl-D-erythritol 4-phosphate + CTP <=> 4-(Cytidine 5'-diphospho)-2-C-methyl-D-erythritol + Diphosphate (R05633, EC 2.7.7.60). Catalysed by 2-C-methyl-D-erythritol 4-phosphate cytidylyltransferase / 2-C-methyl-D-erythritol 2,4-cyclodiphosphate synthase: ispDF (BQ04980).
Step 4: 4-(Cytidine 5'-diphospho)-2-C-methyl-D-erythritol <=> 2-Phospho-4-(cytidine 5'-diphospho)-2-C-methyl-D-erythritol. 4-(Cytidine 5'-diphospho)-2-C-methyl-D-erythritol + ATP <=> 2-Phospho-4-(cytidine 5'-diphospho)-2-C-methyl-D-erythritol + ADP (R05634, EC 2.7.1.148). Catalysed by 4-diphosphocytidyl-2-C-methyl-D-erythritol kinase: thrB (BQ03230).
Step 5: 2-Phospho-4-(cytidine 5'-diphospho)-2-C-methyl-D-erythritol <=> 2-C-Methyl-D-erythritol 2,4-cyclodiphosphate. 2-Phospho-4-(cytidine 5'-diphospho)-2-C-methyl-D-erythritol <=> 2-C-Methyl-D-erythritol 2,4-cyclodiphosphate + CMP (R05637, EC 4.6.1.12). Catalysed by 2-C-methyl-D-erythritol 4-phosphate cytidylyltransferase / 2-C-methyl-D-erythritol 2,4-cyclodiphosphate synthase: ispDF.
